Fig3A_workspace (cristalzucsd/Achromobacter_xylosoxidans): Alternate Carbon, Ascorbate and Aldarate Metabolism
Organism: Achromobacter
5 reactions and 4 genes.
The model file names no subsystems; reactions are grouped by the subsystem or pathway that their identifiers have in BiGG, VMH, KEGG or MetaCyc, so a group may be only a fragment of its pathway.

1. 5 dehydro 4 deoxyglucarate dehydratase   decarboxylating
   5-Dehydro-4-deoxy-D-glucarate + H+ -> 2 5 Dioxopentanoate + CO2 + H2O  (cytosol)
   Genes: G_fig_222_273_peg_2908 [fig_222_273_peg_2908]

2. Ketoglutarate semialdehyde dehydrogenase
   2 5 Dioxopentanoate + H2O + NADP+ <-> 2-Oxoglutarate + 2 H+ + NADPH  (cytosol)
   Genes: G_fig_222_273_peg_2907 [fig_222_273_peg_2907]

3. 2 5 diketo D gluconate reductase
   2,5-diketo-D-gluconate + H+ + NADPH -> 2-Dehydro-D-gluconate + NADP+  (cytosol)
   Genes: G_fig_222_273_peg_5172 [fig_222_273_peg_5172]

4. Galacturonate dehydrogenase
   D-Galacturonate + H2O + NAD+ <-> D-Galactarate + 2 H+ + NADH  (cytosol)
   Genes: G_fig_222_273_peg_5340 [fig_222_273_peg_5340]

5. Glucoronate dehydrogenase
   D-Glucuronate + H2O + NAD+ <-> D-Glucarate + 2 H+ + NADH  (cytosol)
   Genes: G_fig_222_273_peg_5340 [fig_222_273_peg_5340]

Genes: G_fig_222_273_peg_2908, G_fig_222_273_peg_5172, G_fig_222_273_peg_2907, G_fig_222_273_peg_5340